Cysteine and methionine metabolism in Moraxella catarrhalis BBH18
Subsystem of KBase model GCF_000092265.1, a genome-scale metabolic model of Moraxella catarrhalis BBH18. It holds 11 reactions and 11 genes.
The model file names no subsystems; reactions are grouped by the subsystem or pathway that their identifiers have in BiGG, VMH, KEGG or MetaCyc, so a group may be only a fragment of its pathway.

1. acetyl-CoA:L-serine O-acetyltransferase (rxn00423_c0), EC 2.3.1.30
   Acetyl-CoA + L-Serine → CoA + O-Acetyl-L-serine  (cytosol)
   Genes: MCR_RS05340

2. O3-acetyl-L-serine:hydrogen-sulfide 2-amino-2-carboxyethyltransferase (rxn00649_c0), EC 2.5.1.47, 2.5.1.65
   H2S + O-Acetyl-L-serine → Acetate + L-Cysteine  (cytosol)
   Genes: MCR_RS08305 or MCR_RS00695

3. L-Cysteine hydrogen-sulfide-lyase (deaminating; pyruvate-forming) (rxn00566_c0), EC 4.1.99.1, 4.4.1.1, 4.4.1.28
   H2O + L-Cysteine → NH3 + Pyruvate + H+ + H2S  (cytosol)
   Genes: MCR_RS00230

4. O4-succinyl-L-homoserine:hydrogen sulfide S-(3-amino-3-carboxypropyl)transferase (rxn05957_c0), EC 2.5.1.-, 2.5.1.48
   H2S + O-Succinyl-L-homoserine → Succinate + Homocysteine  (cytosol)
   Genes: MCR_RS04110

5. 5-Methyltetrahydropteroyltri-L-glutamate:L-homocysteine S-methyltransferase (rxn03052_c0), EC 2.1.1.14
   Homocysteine + 5-Methyltetrahydropteroyltri-L-glutamate ⇌ L-Methionine + Tetrahydropteroyltri-L-glutamate  (cytosol)
   Genes: MCR_RS06655

6. ATP:L-methionine S-adenosyltransferase (rxn00126_c0), EC 2.5.1.6
   H2O + ATP + L-Methionine → Phosphate + PPi + S-Adenosyl-L-methionine + H+  (cytosol)
   Genes: MCR_RS02965

7. L-methionine:oxidized-thioredoxin S-oxidoreductase (rxn06077_c0), EC 1.8.4.13, 1.8.4.14
   H2O + L-Methionine + trdox ⇌ L-Methionine S-oxide + trdrd  (cytosol)
   Genes: MCR_RS00895 and MCR_RS03115

8. O-acetyl-L-homoserine acetate-lyase (L-homocysteine forming) (rxn06078_c0)
   H2S2O3 + O-Acetyl-L-homoserine + trdrd → Acetate + H+ + Sulfite + Homocysteine + trdox  (cytosol)
   Genes: MCR_RS04110

9. S-Adenosyl-L-homocysteine hydrolase (rxn00141_c0), EC 3.3.1.1
   H2O + S-Adenosyl-homocysteine ⇌ Homocysteine + Adenosine  (cytosol)
   Genes: MCR_RS03120

10. O-acetyl-L-homoserine:hydrogen sulfide S-(3-amino-3-carboxypropyl)transferase (rxn00952_c0), EC 2.5.1.49, 4.2.99.10
   H2S + O-Acetyl-L-homoserine → Acetate + Homocysteine  (cytosol)
   Genes: MCR_RS04110

11. Acetyl-CoA:L-homoserine O-acetyltransferase (rxn01303_c0), EC 2.3.1.31
   Acetyl-CoA + L-Homoserine → CoA + O-Acetyl-L-homoserine  (cytosol)
   Genes: MCR_RS02310